One subsystem of MD2_refined (SystemsBioinformatics/pub-data), a genome-scale metabolic model of Lactiplantibacillus plantarum WCFS1: 71 reactions and 59 genes.

- N-Acetylneuraminate → N-Acetyl-D-mannosamine + Pyruvate in the cytosol. N-Acetylneuraminate lyase (EC 4.1.3.3), encoded by lp_3568.
- N-Acetyl-D-mannosamine + ATP → N-Acetyl-D-mannosamine 6-phosphate + ADP + H+ in the cytosol. N-acetyl-D-mannosamine kinase (EC 2.7.1.60), encoded by lp_0754.
- Coenzyme A + Nicotinamide adenine dinucleotide + Pyruvate → Acetyl-CoA + CO2 + Nicotinamide adenine dinucleotide - reduced in the cytosol. Pyruvate dehydrogenase (EC 1.2.1.-, 1.2.1.51, 1.2.4.1, 1.8.1.4, 2.3.1.12), encoded by lp_2151.
- D-Lactate + Nicotinamide adenine dinucleotide ⇌ H+ + Nicotinamide adenine dinucleotide - reduced + Pyruvate in the cytosol. D-lactate dehydrogenase (EC 1.1.1.28), encoded by lp_2057.
- H2O + Maleamate → Maleate + Ammonium in the cytosol. Pyrazinamidase (EC 3.5.1.107), encoded by lp_2612.
- 3 H+ [extracellular space] + 2 Sodium [cytosol] → 3 H+ [cytosol] + 2 Sodium [extracellular space]. Sodium proton antiporter (H:NA is 1.5), encoded by lp_2608.
- 2-Amino-4-hydroxy-6-(erythro-1,2,3-trihydroxypropyl)dihydropteridine triphosphate + H2O → Dihydroneopterin monophosphate + H+ + Diphosphate in the cytosol. Dihydroneopterin triphosphate pyrophosphatase (EC 3.6.1.67), encoded by lp_1885.
- Dihydroneopterin monophosphate + H2O → Dihydroneopterin + Phosphate in the cytosol. Dihydroneopterin monophosphate dephosphorylase (EC 3.6.1.-), encoded by lp_1885.
- ATP + N2-Formyl-N1-(5-phospho-D-ribosyl)glycinamide + L-Glutamine + H2O → ADP + 2-(Formamido)-N1-(5-phospho-D-ribosyl)acetamidine + L-Glutamate + H+ + Phosphate in the cytosol. Phosphoribosylformylglycinamidine synthase (EC 6.3.5.3), encoded by lp_2725.
- ATP + Dihydroxyacetone → ADP + Dihydroxyacetone phosphate + H+ in the cytosol. Dihydroxyacetone kinase (EC 2.7.1.29), encoded by lp_0168.
- 2 H+ [extracellular space] + Sodium [cytosol] → 2 H+ [cytosol] + Sodium [extracellular space]. Sodium proton antiporter (H:NA is 2), encoded by lp_2608.
- UDPglucose ⇌ UDPgalactose in the cytosol. UDPglucose 4-epimerase (EC 5.1.3.2), encoded by lp_3481.
- Streptomycin + ATP + H+ → 3"-Adenylylstreptomycin + Diphosphate in the cytosol. Streptomycin 3"-adenylyltransferase, encoded by lp_0098.
- ATP + D-Gluconate → 6-Phospho-D-gluconate + ADP + H+ in the cytosol. Gluconokinase (EC 2.7.1.12), encoded by lp_1250.
- Sodium [extracellular space] + Uridine [extracellular space] → Sodium [cytosol] + Uridine [cytosol]. Uridine transport in via sodium symport, encoded by lp_3204.
- 30 H2O + 30 UDP-N-acetyl-D-galactosamine + 30 UDPglucose → 60 H+ + Minor teichoic acid (acetylgalactosamine glucose phosphate, n=30) + 30 UDP + 30 UMP in the cytosol. Minor teichoic acid synthesis (n=30), encoded by lp_1248 and lp_1819 and lp_1299.
- 2 Farnesyl diphosphate + H+ + Nicotinamide adenine dinucleotide phosphate - reduced → Nicotinamide adenine dinucleotide phosphate + 2 Diphosphate + Squalene in the cytosol. Squalene synthase (EC 2.5.1.21), encoded by lp_3262.
- H2O + 0.02 Phosphatidylglycerophosphate (Saureus) → 0.02 Phosphatidylglycerol (Saureus) + Phosphate in the cytosol. Phosphatidylglycerol phosphate phosphatase (Saureus), encoded by lp_1315.
- 0.04 Phosphatidylglycerol (Saureus) ⇌ 0.02 Cardiolipin (Saureus) + Glycerol in the cytosol. Cardiolipin Synthase (Saureus), encoded by lp_3273.
- Spectinomycin + ATP + H+ → 3''-Adenylylspectinomycin + Diphosphate in the cytosol. Spectinomycin 3"-adenylyltransferase, encoded by lp_0098.
- 2-Oxoglutarate [cytosol] + L-Malate [extracellular space] ⇌ 2-Oxoglutarate [extracellular space] + L-Malate [cytosol]. Alpha ketoglutaratemalate transporter, encoded by lp_1102.
- All trans Decaprenyl diphosphate + Isopentenyl diphosphate → Diphosphate + Undecaprenyl diphosphate in the cytosol. Undecaprenyl-diphosphate synthase, encoded by lp_2051.
- Sodium [extracellular space] + Thymidine [extracellular space] → Sodium [cytosol] + Thymidine [cytosol]. Thymidine transport in via sodium symport, encoded by lp_3204.
- L-Aspartate + ATP + TRNA(Asp) → AMP + L-Aspartyl-tRNA(Asp) + Diphosphate in the cytosol. Aspartyl-tRNA synthetase (EC 6.1.1.12, 6.1.1.23), encoded by lp_1980.
- D-4'-Phosphopantothenate + CTP + L-Cysteine → N-((R)-4-Phosphopantothenoyl)-L-cysteine + CMP + H+ + Diphosphate in the cytosol. Phosphopantothenate-cysteine ligase (EC 6.3.2.5), encoded by lp_1614.
- N-((R)-4-Phosphopantothenoyl)-L-cysteine + H+ → CO2 + Pantetheine 4'-phosphate in the cytosol. Phosphopantothenoylcysteine decarboxylase (EC 4.1.1.36), encoded by lp_1614.
- ATP [cytosol] + H2O [cytosol] + Maltose [extracellular space] → ADP [cytosol] + H+ [cytosol] + Maltose [cytosol] + Phosphate [cytosol]. Maltose transport via ABC system (EC 3.6.3.19), encoded by lp_0177 and lp_0176 and lp_0175 and lp_3635.
- Cytidine [extracellular space] + Sodium [extracellular space] → Cytidine [cytosol] + Sodium [cytosol]. Cytidine transport in via sodium symport, encoded by lp_3204.
- ATP + GTP + H2O + Sulfate → Adenosine 5'-phosphosulfate + GDP + Phosphate + Diphosphate in the cytosol. Sulfate adenyltransferase (EC 2.7.7.4), encoded by lp_2119.
- Dihydrolipoamide + Nicotinamide adenine dinucleotide ⇌ H+ + Lipoamide + Nicotinamide adenine dinucleotide - reduced in the cytosol. Pyruvate dehydrogenase (dihydrolipoamide dehydrogenase) reversible (EC 1.8.1.-, 1.8.1.4), encoded by lp_2151.
- ATP [cytosol] + Co2+ [extracellular space] + H2O [cytosol] → ADP [cytosol] + Co2+ [cytosol] + H+ [cytosol] + Phosphate [cytosol]. Cobalt transport via ABC system, encoded by (lp_0148 and lp_0149) or lp_0218 or (lp_1073 and lp_1075).
- 2-Amino-3-phosphonopropanoate + N-Acetyl-L-2-amino-6-oxopimelate → 3-Phosphonopyruvate + N6-Acetyl-LL-2,6-diaminoheptanedioate in the cytosol. NALN6, encoded by lp_0710.
- L-Asparagine + ATP + TRNA Asn → AMP + L-Asparaginyl-tRNA(Asn) + Diphosphate in the cytosol. Asparaginyl-tRNA synthetase (EC 6.1.1.22), encoded by lp_1740.
- H+ + Nicotinamide adenine dinucleotide phosphate - reduced + Riboflavin → Nicotinamide adenine dinucleotide phosphate + Reduced riboflavin in the cytosol. Flavin reductase (EC 1.5.1.30, 1.5.1.41), encoded by lp_2590.
- Sedoheptulose 7-phosphate ⇌ D-Glycero-D-manno-heptose 7-phosphate in the cytosol. Sedoheptulose 7-phosphate isomerase (EC 5.3.1.28), encoded by lp_3559.
- ATP + D-Glycero-D-manno-heptose 7-phosphate → ADP + D-Glycero-D-manno-heptose 1,7-bisphosphate + H+ in the cytosol. D-glycero-D-manno-heptose 7-phosphate kinase, encoded by lp_1248.
- D-Glycero-D-manno-heptose 1,7-bisphosphate + H2O → D-Glycero-D-manno-heptose 1-phosphate + Phosphate in the cytosol. D-glycero-D-manno-heptose 1,7-bisphosphate phosphatase, encoded by lp_3544.
- ATP + D-Glycero-D-manno-heptose 1-phosphate + H+ → ADP-D-glycero-D-manno-heptose + Diphosphate in the cytosol. D-glycero-D-manno-hepose 1-phosphate adenyltransferase (EC 2.7.7.70), encoded by lp_1248.
- ADP-D-glycero-D-manno-heptose → ADP-L-glycero-D-manno-heptose in the cytosol. ADP-D-glycero-D-manno-heptose epimerase (EC 5.1.3.20), encoded by lp_1200.
- 2 H+ [cytosol] + Nitrate [cytosol] + Ubiquinol-8 [cytosol] → H2O [cytosol] + 2 H+ [extracellular space] + Nitrite [cytosol] + Ubiquinone-8 [cytosol]. Nitrate reductase (Ubiquinol-8), encoded by lp_1500 and lp_1499 and lp_1498 and lp_1497.
- S Aminomethyldihydrolipoylprotein + 5,6,7,8-Tetrahydrofolate → Dihydrolipolprotein + 5,10-Methylenetetrahydrofolate + Ammonium in the cytosol. Glycine cleavage complex (EC 2.1.2.10), encoded by lp_2353.
- Dihydrolipolprotein + Nicotinamide adenine dinucleotide → H+ + Lipoylprotein + Nicotinamide adenine dinucleotide - reduced in the cytosol. Glycine-cleavage complex (EC 1.8.1.4), encoded by lp_2151.
- 2-Phosphoglycolate + H2O → Glycolate + Phosphate in the cytosol. Phosphoglycolate phosphatase (EC 3.1.3.18), encoded by lp_3078.
- ATP [cytosol] + H2O [cytosol] + Nickel [extracellular space] → ADP [cytosol] + H+ [cytosol] + Nickel [cytosol] + Phosphate [cytosol]. Nickel transport via ABC system (EC 3.6.3.24), encoded by lp_3346.
- Acetyl phosphate + H2O → Acetate + H+ + Phosphate in the cytosol. Acylphosphatase (2) (EC 3.6.1.7), encoded by lp_1554.
- H+ + Nicotinamide adenine dinucleotide - reduced + Riboflavin → Nicotinamide adenine dinucleotide + Reduced riboflavin in the cytosol. Flavin reductase (NAD) (EC 1.5.1.36, 1.5.1.41), encoded by lp_2590.
- ATP [cytosol] + H2O [cytosol] + Magnesium [extracellular space] → ADP [cytosol] + H+ [cytosol] + Magnesium [cytosol] + Phosphate [cytosol]. Magnesium transport via ABC system (EC 3.6.3.2), encoded by lp_2206.
- ATP [cytosol] + Glycerol 3-phosphate [extracellular space] + H2O [cytosol] → ADP [cytosol] + Glycerol 3-phosphate [cytosol] + H+ [cytosol] + Phosphate [cytosol]. Sn-Glycerol 3-phosphate transport via ABC system (EC 3.6.3.20), encoded by lp_0177 and lp_0176 and lp_0175 and lp_3635.
- CTP + Glycerol 3-phosphate + H+ → CDPglycerol + Diphosphate in the cytosol. Glycerol-3-phosphate cytidylyltransferase (EC 2.7.7.39), encoded by lp_1248.
- N-Acetyl-D-glucosamine + 25 CDPglycerol + UDP-N-acetyl-D-mannosamine + 25 UDPglucose → 25 CMP + Glycerol teichoic acid (n=25), unlinked, glucose substituted + 51 H+ + 26 UDP in the cytosol. Glycerol teichoic acid synthesis (n=25, glucose sub), encoded by lp_1248 and lp_1819 and lp_1299.
- N-Acetyl-D-glucosamine + 25 D-Alanine + 25 ATP + 25 CDPglycerol + UDP-N-acetyl-D-mannosamine → 25 AMP + 25 CMP + Glycerol teichoic acid (n=25), unlinked, D-ala substituted + 26 H+ + 25 Diphosphate + UDP in the cytosol. Glycerol techoic acid synthesis (D-ala, n=25), encoded by lp_1248 and lp_1819 and lp_1299.
- N-Acetyl-D-glucosamine + 25 CDPglycerol + UDP-N-acetyl-D-mannosamine → 25 CMP + Glycerol teichoic acid (n=25), unlinked, unsubstituted + 26 H+ + UDP in the cytosol. Glycerol teichoic acid synthesis (no sub, n=25), encoded by lp_1248 and lp_1819 and lp_1299.
- Glycerol 3-phosphate + Menaquinone 8 → Dihydroxyacetone phosphate + Menaquinol 8 in the cytosol. Glycerol-3-phosphate dehydrogenase (menaquinone-8), encoded by lp_0371.
- 2 H+ [cytosol] + Menaquinol 8 [cytosol] + Nitrate [cytosol] → H2O [cytosol] + 2 H+ [extracellular space] + Menaquinone 8 [cytosol] + Nitrite [cytosol]. Nitrate reductase (Menaquinol-8), encoded by lp_1500 and lp_1499 and lp_1498 and lp_1497.
- H+ + Menaquinone 8 + Nicotinamide adenine dinucleotide - reduced → Menaquinol 8 + Nicotinamide adenine dinucleotide in the cytosol. NADH dehydrogenase (menaquinone-8 & 0 protons), encoded by lp_0313 and lp_1359.
- 3 H+ [cytosol] + Menaquinone 8 [cytosol] + Nicotinamide adenine dinucleotide - reduced [cytosol] → 2 H+ [extracellular space] + Menaquinol 8 [cytosol] + Nicotinamide adenine dinucleotide [cytosol]. NADH dehydrogenase (menaquinone-8 & 2 protons) (EC 1.6.5.3), encoded by lp_0313 and lp_1359.
- 2-Demethylmenaquinone 8 + Glycerol 3-phosphate → 2-Demethylmenaquinol 8 + Dihydroxyacetone phosphate in the cytosol. Glycerol-3-phosphate dehydrogenase (demethylmenaquinone-8) (EC 1.1.99.5), encoded by lp_0371.
- Glycerol 3-phosphate + Ubiquinone-8 → Dihydroxyacetone phosphate + Ubiquinol-8 in the cytosol. Glycerol-3-phosphate dehydrogenase (ubiquinone-8), encoded by lp_0371.
- H2O + Nicotinamide → Nicotinate + Ammonium in the cytosol. Nicotinamidase (EC 3.5.1.19), encoded by lp_2612.
- ATP + L-Cysteine + TRNA(Cys) → AMP + L-Cysteinyl-tRNA(Cys) + Diphosphate in the cytosol. Cysteinyl-tRNA synthetase (EC 6.1.1.15, 6.1.1.16), encoded by lp_0610.
- H+ + Hydroxypyruvate + Nicotinamide adenine dinucleotide - reduced ⇌ (R)-Glycerate + Nicotinamide adenine dinucleotide in the cytosol. Hydroxypyruvate reductase (NADH) (EC 1.1.1.26, 1.1.1.29, 1.1.1.81), encoded by lp_0785.
- H+ + Nicotinamide adenine dinucleotide - reduced + Ubiquinone-8 → Nicotinamide adenine dinucleotide + Ubiquinol-8 in the cytosol. NADH dehydrogenase (ubiquinone-8 ), encoded by lp_0313 and lp_1359.
- 4.5 H+ [cytosol] + Nicotinamide adenine dinucleotide - reduced [cytosol] + Ubiquinone-8 [cytosol] → 3.5 H+ [extracellular space] + Nicotinamide adenine dinucleotide [cytosol] + Ubiquinol-8 [cytosol]. NADH dehydrogenase (ubiquinone-8 & 3.5 protons) (EC 1.6.5.3), encoded by lp_0313 and lp_1359.
- 2-Demethylmenaquinone 8 + H+ + Nicotinamide adenine dinucleotide - reduced → 2-Demethylmenaquinol 8 + Nicotinamide adenine dinucleotide in the cytosol. NADH dehydrogenase (demethylmenaquinone-8 & 0 protons), encoded by lp_0313 and lp_1359.
- 2-Demethylmenaquinone 8 [cytosol] + 3.8 H+ [cytosol] + Nicotinamide adenine dinucleotide - reduced [cytosol] → 2-Demethylmenaquinol 8 [cytosol] + 2.8 H+ [extracellular space] + Nicotinamide adenine dinucleotide [cytosol]. NADH dehydrogenase (demethylmenaquinone-8 & 2.8 protons) (EC 1.6.5.3), encoded by lp_0313 and lp_1359.
- Alpha-D-Ribose 5-phosphate + Uracil ⇌ H2O + Pseudouridine 5 phosphate in the cytosol. YUMP synthetase, encoded by lp_1319.
- Adenosyl cobyrinate diamide + 4 ATP + 4 L-Glutamine + 4 H2O → Adenosyl-cobyric acid + 4 ADP + 4 L-Glutamate + 4 H+ + 4 Phosphate in the cytosol. Adenosylcobyric acid synthase (glutamine-hydrolysing) (EC 6.3.5.10), encoded by lp_2382.
- Choline [extracellular space] + H+ [extracellular space] ⇌ Choline [cytosol] + H+ [cytosol]. Choline transport via proton symport, encoded by lp_3324.
- 6-hydroxymethyl dihydropterin + ATP → 6-hydroxymethyl-dihydropterin pyrophosphate + AMP + H+ in the cytosol. 6-hydroxymethyl-dihydropterin pyrophosphokinase (EC 2.7.6.3), encoded by lp_3298.
- ATP [cytosol] + H2O [cytosol] + Ornithine [extracellular space] → ADP [cytosol] + H+ [cytosol] + Ornithine [cytosol] + Phosphate [cytosol]. Ornithine transport via ABC system (EC 3.6.3.21), encoded by lp_3209.
- Ornithine [cytosol] + Putrescine [extracellular space] ⇌ Ornithine [extracellular space] + Putrescine [cytosol]. Putrescine/ornithine antiporter, encoded by lp_0888.

Genes: lp_3568, lp_3273, lp_2612, lp_2608, lp_1248, lp_1819, lp_1299, lp_1885, lp_3209, lp_2725, lp_2151, lp_0168, lp_3481, lp_0098, lp_1250, lp_3204, lp_3262, lp_1315, lp_1102, lp_2051, lp_1980, lp_1614, lp_3544, lp_2057, lp_0177, lp_0176, lp_0175, lp_3635, lp_2119, lp_0754, lp_0148, lp_0149, lp_0218, lp_1073, lp_1075, lp_0710, lp_1740, lp_0888, lp_0371, lp_2590, lp_3559, lp_1500, lp_1499, lp_1498, lp_1497, lp_2353, lp_3078, lp_3346, lp_0313, lp_1359, lp_1554, lp_2206, lp_0610, lp_0785, lp_1319, lp_2382, lp_3324, lp_3298, lp_1200

Subsystem: MetaDraft reactions usr-iSB619